Pathway: Fatty acid metabolism - Candidatus Chlamydia sanziniae
KEGG pathway csaz01212
Organism: Candidatus Chlamydia sanziniae (Prokaryotes > Bacteria > Chlamydiota > Chlamydia)
Projected from a reference pathway through KEGG orthologs, so not all of it need apply to this organism.
Class: Pathway map

Fatty acid biosynthesis, elongation (module M00083, complete in this genome)
(1) Acetyl-[acyl-carrier protein] + Malonyl-[acyl-carrier protein] => Acetoacetyl-[acp]. Acetyl-[acyl-carrier protein] + Malonyl-[acyl-carrier protein] <=> Acetoacetyl-[acp] + CO2 + Acyl-carrier protein (R04355, EC 2.3.1.179). Catalysed by 3-oxoacyl-[acyl-carrier-protein] synthase II: Cs308_0544.
(2) Acetoacetyl-[acp] => (3R)-3-Hydroxybutanoyl-[acyl-carrier protein]. (3R)-3-Hydroxybutanoyl-[acyl-carrier protein] + NADP+ <=> Acetoacetyl-[acp] + NADPH + H+ (R04533, EC 1.1.1.100). Catalysed by 3-oxoacyl-[acyl-carrier protein] reductase: Cs308_0868.
(3) (3R)-3-Hydroxybutanoyl-[acyl-carrier protein] => But-2-enoyl-[acyl-carrier protein]. (3R)-3-Hydroxybutanoyl-[acyl-carrier protein] <=> But-2-enoyl-[acyl-carrier protein] + H2O (R04428, EC 4.2.1.59). Catalysed by 3-hydroxyacyl-[acyl-carrier-protein] dehydratase: Cs308_0282.
(4) But-2-enoyl-[acyl-carrier protein] => Butyryl-[acp]. Butyryl-[acp] + NAD+ <=> But-2-enoyl-[acyl-carrier protein] + NADH + H+ (R04429, EC 1.3.1.9). Catalysed by enoyl-[acyl-carrier protein] reductase I: Cs308_0968. Alternatively: Butyryl-[acp] + NADP+ <=> But-2-enoyl-[acyl-carrier protein] + NADPH + H+ (R04430, EC 1.3.1.10). Catalysed by enoyl-[acyl-carrier protein] reductase I: Cs308_0968.
(5) Butyryl-[acp] + Malonyl-[acyl-carrier protein] => 3-Oxohexanoyl-[acp]. Butyryl-[acp] + Malonyl-[acyl-carrier protein] <=> 3-Oxohexanoyl-[acp] + CO2 + Acyl-carrier protein (R04952, EC 2.3.1.179). Catalysed by 3-oxoacyl-[acyl-carrier-protein] synthase II: Cs308_0544.
(6) 3-Oxohexanoyl-[acp] => (3R)-3-Hydroxyhexanoyl-[acyl-carrier protein]. (3R)-3-Hydroxyhexanoyl-[acyl-carrier protein] + NADP+ <=> 3-Oxohexanoyl-[acp] + NADPH + H+ (R04953, EC 1.1.1.100). Catalysed by 3-oxoacyl-[acyl-carrier protein] reductase: Cs308_0868.
(7) (3R)-3-Hydroxyhexanoyl-[acyl-carrier protein] => trans-Hex-2-enoyl-[acp]. (3R)-3-Hydroxyhexanoyl-[acyl-carrier protein] <=> trans-Hex-2-enoyl-[acp] + H2O (R04954, EC 4.2.1.59). Catalysed by 3-hydroxyacyl-[acyl-carrier-protein] dehydratase: Cs308_0282.
(8) trans-Hex-2-enoyl-[acp] => Hexanoyl-[acp]. Hexanoyl-[acp] + NAD+ <=> trans-Hex-2-enoyl-[acp] + NADH + H+ (R04955, EC 1.3.1.9). Catalysed by enoyl-[acyl-carrier protein] reductase I: Cs308_0968. Alternatively: Hexanoyl-[acp] + NADP+ <=> trans-Hex-2-enoyl-[acp] + NADPH + H+ (R04956, EC 1.3.1.10). Catalysed by enoyl-[acyl-carrier protein] reductase I: Cs308_0968.
(9) Hexanoyl-[acp] + Malonyl-[acyl-carrier protein] => 3-Oxooctanoyl-[acp]. Hexanoyl-[acp] + Malonyl-[acyl-carrier protein] <=> 3-Oxooctanoyl-[acp] + CO2 + Acyl-carrier protein (R04957, EC 2.3.1.179). Catalysed by 3-oxoacyl-[acyl-carrier-protein] synthase II: Cs308_0544.
(10) 3-Oxooctanoyl-[acp] => (3R)-3-Hydroxyoctanoyl-[acyl-carrier protein]. (3R)-3-Hydroxyoctanoyl-[acyl-carrier protein] + NADP+ <=> 3-Oxooctanoyl-[acp] + NADPH + H+ (R04536, EC 1.1.1.100). Catalysed by 3-oxoacyl-[acyl-carrier protein] reductase: Cs308_0868.
(11) (3R)-3-Hydroxyoctanoyl-[acyl-carrier protein] => trans-Oct-2-enoyl-[acp]. (3R)-3-Hydroxyoctanoyl-[acyl-carrier protein] <=> trans-Oct-2-enoyl-[acp] + H2O (R04537, EC 4.2.1.59). Catalysed by 3-hydroxyacyl-[acyl-carrier-protein] dehydratase: Cs308_0282.
(12) trans-Oct-2-enoyl-[acp] => Octanoyl-[acp]. Octanoyl-[acp] + NAD+ <=> trans-Oct-2-enoyl-[acp] + NADH + H+ (R04958, EC 1.3.1.9). Catalysed by enoyl-[acyl-carrier protein] reductase I: Cs308_0968. Alternatively: Octanoyl-[acp] + NADP+ <=> trans-Oct-2-enoyl-[acp] + NADPH + H+ (R04959, EC 1.3.1.10). Catalysed by enoyl-[acyl-carrier protein] reductase I: Cs308_0968.
(13) Octanoyl-[acp] + Malonyl-[acyl-carrier protein] => 3-Oxodecanoyl-[acp]. Octanoyl-[acp] + Malonyl-[acyl-carrier protein] <=> 3-Oxodecanoyl-[acp] + CO2 + Acyl-carrier protein (R04960, EC 2.3.1.179). Catalysed by 3-oxoacyl-[acyl-carrier-protein] synthase II: Cs308_0544.
(14) 3-Oxodecanoyl-[acp] => (3R)-3-Hydroxydecanoyl-[acyl-carrier protein]. (3R)-3-Hydroxydecanoyl-[acyl-carrier protein] + NADP+ <=> 3-Oxodecanoyl-[acp] + NADPH (R04534, EC 1.1.1.100). Catalysed by 3-oxoacyl-[acyl-carrier protein] reductase: Cs308_0868.
(15) (3R)-3-Hydroxydecanoyl-[acyl-carrier protein] => trans-Dec-2-enoyl-[acp]. (3R)-3-Hydroxydecanoyl-[acyl-carrier protein] <=> trans-Dec-2-enoyl-[acp] + H2O (R04535, EC 4.2.1.59). Catalysed by 3-hydroxyacyl-[acyl-carrier-protein] dehydratase: Cs308_0282.
(16) trans-Dec-2-enoyl-[acp] => Decanoyl-[acp]. Decanoyl-[acp] + NAD+ <=> trans-Dec-2-enoyl-[acp] + NADH + H+ (R04961, EC 1.3.1.9). Catalysed by enoyl-[acyl-carrier protein] reductase I: Cs308_0968. Alternatively: Decanoyl-[acp] + NADP+ <=> trans-Dec-2-enoyl-[acp] + NADPH + H+ (R04962, EC 1.3.1.10). Catalysed by enoyl-[acyl-carrier protein] reductase I: Cs308_0968.
(17) Decanoyl-[acp] + Malonyl-[acyl-carrier protein] => 3-Oxododecanoyl-[acp]. Decanoyl-[acp] + Malonyl-[acyl-carrier protein] <=> 3-Oxododecanoyl-[acp] + CO2 + Acyl-carrier protein (R04963, EC 2.3.1.179). Catalysed by 3-oxoacyl-[acyl-carrier-protein] synthase II: Cs308_0544.
(18) 3-Oxododecanoyl-[acp] => (3R)-3-Hydroxydodecanoyl-[acyl-carrier protein]. (3R)-3-Hydroxydodecanoyl-[acyl-carrier protein] + NADP+ <=> 3-Oxododecanoyl-[acp] + NADPH + H+ (R04964, EC 1.1.1.100). Catalysed by 3-oxoacyl-[acyl-carrier protein] reductase: Cs308_0868.
(19) (3R)-3-Hydroxydodecanoyl-[acyl-carrier protein] => trans-Dodec-2-enoyl-[acp]. (3R)-3-Hydroxydodecanoyl-[acyl-carrier protein] <=> trans-Dodec-2-enoyl-[acp] + H2O (R04965, EC 4.2.1.59). Catalysed by 3-hydroxyacyl-[acyl-carrier-protein] dehydratase: Cs308_0282.
(20) trans-Dodec-2-enoyl-[acp] => Dodecanoyl-[acyl-carrier protein]. Dodecanoyl-[acyl-carrier protein] + NAD+ <=> trans-Dodec-2-enoyl-[acp] + NADH + H+ (R04724, EC 1.3.1.9). Catalysed by enoyl-[acyl-carrier protein] reductase I: Cs308_0968. Alternatively: Dodecanoyl-[acyl-carrier protein] + NADP+ <=> trans-Dodec-2-enoyl-[acp] + NADPH + H+ (R04725, EC 1.3.1.10). Catalysed by enoyl-[acyl-carrier protein] reductase I: Cs308_0968.
(21) Dodecanoyl-[acyl-carrier protein] + Malonyl-[acyl-carrier protein] => 3-Oxotetradecanoyl-[acp]. Dodecanoyl-[acyl-carrier protein] + Malonyl-[acyl-carrier protein] <=> 3-Oxotetradecanoyl-[acp] + CO2 + Acyl-carrier protein (R04726, EC 2.3.1.179). Catalysed by 3-oxoacyl-[acyl-carrier-protein] synthase II: Cs308_0544.
(22) 3-Oxotetradecanoyl-[acp] => (3R)-3-Hydroxytetradecanoyl-[acyl-carrier protein]. (3R)-3-Hydroxytetradecanoyl-[acyl-carrier protein] + NADP+ <=> 3-Oxotetradecanoyl-[acp] + NADPH + H+ (R04566, EC 1.1.1.100). Catalysed by 3-oxoacyl-[acyl-carrier protein] reductase: Cs308_0868.
(23) (3R)-3-Hydroxytetradecanoyl-[acyl-carrier protein] => trans-Tetradec-2-enoyl-[acp]. (3R)-3-Hydroxytetradecanoyl-[acyl-carrier protein] <=> trans-Tetradec-2-enoyl-[acp] + H2O (R04568, EC 4.2.1.59). Catalysed by 3-hydroxyacyl-[acyl-carrier-protein] dehydratase: Cs308_0282.
(24) trans-Tetradec-2-enoyl-[acp] => Tetradecanoyl-[acp]. Tetradecanoyl-[acp] + NAD+ <=> trans-Tetradec-2-enoyl-[acp] + NADH + H+ (R04966, EC 1.3.1.9). Catalysed by enoyl-[acyl-carrier protein] reductase I: Cs308_0968. Alternatively: Tetradecanoyl-[acp] + NADP+ <=> trans-Tetradec-2-enoyl-[acp] + NADPH + H+ (R04967, EC 1.3.1.10). Catalysed by enoyl-[acyl-carrier protein] reductase I: Cs308_0968.
(25) Tetradecanoyl-[acp] + Malonyl-[acyl-carrier protein] => 3-Oxohexadecanoyl-[acp]. Tetradecanoyl-[acp] + Malonyl-[acyl-carrier protein] <=> 3-Oxohexadecanoyl-[acp] + CO2 + Acyl-carrier protein (R04968, EC 2.3.1.179). Catalysed by 3-oxoacyl-[acyl-carrier-protein] synthase II: Cs308_0544.
(26) 3-Oxohexadecanoyl-[acp] => (3R)-3-Hydroxypalmitoyl-[acyl-carrier protein]. (3R)-3-Hydroxypalmitoyl-[acyl-carrier protein] + NADP+ <=> 3-Oxohexadecanoyl-[acp] + NADPH + H+ (R04543, EC 1.1.1.100). Catalysed by 3-oxoacyl-[acyl-carrier protein] reductase: Cs308_0868.
(27) (3R)-3-Hydroxypalmitoyl-[acyl-carrier protein] => trans-Hexadec-2-enoyl-[acp]. (3R)-3-Hydroxypalmitoyl-[acyl-carrier protein] <=> trans-Hexadec-2-enoyl-[acp] + H2O (R04544, EC 4.2.1.59). Catalysed by 3-hydroxyacyl-[acyl-carrier-protein] dehydratase: Cs308_0282.
(28) trans-Hexadec-2-enoyl-[acp] => Hexadecanoyl-[acp]. Hexadecanoyl-[acp] + NAD+ <=> trans-Hexadec-2-enoyl-[acp] + NADH + H+ (R04969, EC 1.3.1.9). Catalysed by enoyl-[acyl-carrier protein] reductase I: Cs308_0968. Alternatively: Hexadecanoyl-[acp] + NADP+ <=> trans-Hexadec-2-enoyl-[acp] + NADPH + H+ (R04970, EC 1.3.1.10). Catalysed by enoyl-[acyl-carrier protein] reductase I: Cs308_0968.

Fatty acid biosynthesis, initiation (module M00082, partly present)
(1) Acetyl-CoA => Malonyl-CoA. ATP + Acetyl-CoA + HCO3- <=> ADP + Orthophosphate + Malonyl-CoA (R00742, EC 6.4.1.2). Catalysed by acetyl-CoA carboxylase, biotin carboxylase subunit: Cs308_0800; acetyl-CoA carboxylase carboxyl transferase subunit beta: Cs308_0005; acetyl-CoA carboxylase biotin carboxyl carrier protein: Cs308_0799.
(2) Malonyl-CoA => Malonyl-[acyl-carrier protein]. Malonyl-CoA + Acyl-carrier protein <=> CoA + Malonyl-[acyl-carrier protein] (R01626, EC 2.3.1.39). Catalysed by [acyl-carrier-protein] S-malonyltransferase: Cs308_0869.
(3) From the substrate of step 1: Acetyl-CoA => Acetyl-[acyl-carrier protein]. Reaction R01624. No gene is listed for this step.
(4) Acetyl-[acyl-carrier protein] + Malonyl-[acyl-carrier protein] => Acetoacetyl-[acp]. Reaction R04355 (Cs308_0544), as in step 1 of module M00083.
  Alternative to steps 3-4: Acetyl-CoA + Malonyl-[acyl-carrier protein] => Acetoacetyl-[acp]. Acetyl-CoA + Malonyl-[acyl-carrier protein] <=> Acetoacetyl-[acp] + CoA + CO2 (R10707, EC 2.3.1.180). Catalysed by 3-oxoacyl-[acyl-carrier-protein] synthase III: Cs308_0870.

Further reactions
  Hexadecanoyl-[acp] => 3-Oxostearoyl-[acp]. Hexadecanoyl-[acp] + Malonyl-[acyl-carrier protein] <=> 3-Oxostearoyl-[acp] + Acyl-carrier protein + CO2 (R07762, EC 2.3.1.179). Catalysed by 3-oxoacyl-[acyl-carrier-protein] synthase II: Cs308_0544.
  3-Oxostearoyl-[acp] => (3R)-3-Hydroxyoctadecanoyl-[acyl-carrier protein]. 3-Oxostearoyl-[acp] + NADPH + H+ <=> (3R)-3-Hydroxyoctadecanoyl-[acyl-carrier protein] + NADP+ (R07763, EC 1.1.1.100). Catalysed by 3-oxoacyl-[acyl-carrier protein] reductase: Cs308_0868.
  (3R)-3-Hydroxyoctadecanoyl-[acyl-carrier protein] => (2E)-Octadecenoyl-[acp]. (3R)-3-Hydroxyoctadecanoyl-[acyl-carrier protein] <=> (2E)-Octadecenoyl-[acp] + H2O (R07764, EC 2.3.1.-, 4.2.1.-). Catalysed by 3-hydroxyacyl-[acyl-carrier-protein] dehydratase: Cs308_0282.
  (2E)-Octadecenoyl-[acp] => Octadecanoyl-[acyl-carrier protein]. (2E)-Octadecenoyl-[acp] + NADH + H+ <=> Octadecanoyl-[acyl-carrier protein] + NAD+ (R07765, EC 1.3.1.9). Catalysed by enoyl-[acyl-carrier protein] reductase I: Cs308_0968.

Modules complete in this genome
  Fatty acid biosynthesis, elongation (M00083)
